Lreu_JCM1112 (Lactobacillus_reuteri_MM41A_GEM): Carbohydrates and related molecules
Organism: Limosilactobacillus reuteri
4 reactions and 3 genes.
The model file names no subsystems; reactions are grouped by the subsystem or pathway that their identifiers have in BiGG, VMH, KEGG or MetaCyc, so a group may be only a fragment of its pathway.

1. alcohol dehydrogenase (L-glyceraldehyde to glycerol, NADP) (ALCD19_L), EC 1.1.1.372
   L-Glyceraldehyde + H+ + NADPH <-> Glycerol + NADP+  (cytosol)
   Genes: RLRE00460

2. arabinose reductase (ARABRr), EC 1.1.1.2, 1.1.1.21
   L-Arabinose + H+ + NADPH <-> L-Arabinitol + NADP+  (cytosol)
   Genes: RLRE00460

3. glucose-1-phosphate phosphodismutase (G1PPDM)
   2 D-Glucose 1-phosphate -> D-Glucose 1,6-bisphosphate + D-Glucose  (cytosol)
   Genes: LAR_RS00285

4. B phosphoglucomutase (PGMT_B), EC 5.4.2.6
   Beta D glucose 6 phosphate <-> Beta D Glucose 1 phosphate  (cytosol)
   Genes: LAR_RS00285 or lp_0066_missing